AGORA2 Desulfovibrio sp 6 1 46AFAA: Purine catabolism
Organism: Desulfovibrio sp 6 1 46AFAA
9 reactions and 6 genes.

- 5-amino-1-(5-phospho-D-ribosyl)imidazole-4-carboxylate + H+ => 5-amino-1-(5-phospho-D-ribosyl)imidazole + CO2 in the cytosol. 5aizc decarboxylase (EC 4.1.1.21), encoded by (unknown gene and HMPREF1022_RS12565) or HMPREF1022_RS12565.
- H2O + IMP => Inosine + phosphate in the cytosol. 5-Nucleotidase (IMP) (EC 3.1.3.5, 3.1.3.99), encoded by HMPREF1022_RS02220.
- Inosine + phosphate <=> Hypoxanthine + alpha-D-Ribose 1-phosphate in the cytosol. Purine-Nucleoside Phosphorylase (Inosine) (EC 2.4.2.1, 2.4.2.15), encoded by HMPREF1022_RS09810.
- Deoxyinosine + phosphate <=> 2-Deoxy-D-ribose 1-phosphate + Hypoxanthine in the cytosol. Purine-Nucleoside Phosphorylase (Deoxyinosine) (EC 2.4.2.1, 2.4.2.4), encoded by HMPREF1022_RS09810.
- 2-deoxyadenosine + phosphate <=> 2-Deoxy-D-ribose 1-phosphate + Adenine in the cytosol. Purine-Nucleoside Phosphorylase (Deoxyadenosine) (EC 2.4.2.1), encoded by HMPREF1022_RS09810.
- Deoxyguanosine + phosphate <=> 2-Deoxy-D-ribose 1-phosphate + Guanine in the cytosol. Purine-Nucleoside Phosphorylase (Deoxyguanosine) (EC 2.4.2.1, 2.4.2.4), encoded by HMPREF1022_RS09810.
- Guanosine + phosphate <=> Guanine + alpha-D-Ribose 1-phosphate in the cytosol. Purine-Nucleoside Phosphorylase (Guanosine) (EC 2.4.2.1, 2.4.2.15), encoded by HMPREF1022_RS09810.
- Diphosphate + Xanthosine 5-phosphate <=> 5-Phospho-alpha-D-ribose 1-diphosphate + Xanthine in the cytosol. Xanthine phosphoribosyltransferase, reversible (EC 2.4.2.22, 2.4.2.8), encoded by HMPREF1022_RS02445.
- H2O + NAD+ + Xanthine => H+ + NADH + Urate in the cytosol. Xanthine:NAD+ Oxidoreductase (EC 1.17.1.4), encoded by (HMPREF1022_RS03435 or HMPREF1022_RS08300) and unknown gene and HMPREF1022_RS03435.

Genes: HMPREF1022_RS12565, HMPREF1022_RS02220, HMPREF1022_RS09810, HMPREF1022_RS02445, HMPREF1022_RS03435, HMPREF1022_RS08300